FNEB6-bin-6_model_KBase_model (celawson87/reverseEcology): Galactose metabolism
Organism: an organism or community that the file does not name
10 reactions and 12 genes.
The model file names no subsystems; reactions are grouped by the subsystem or pathway that their identifiers have in BiGG, VMH, KEGG or MetaCyc, so a group may be only a fragment of its pathway.

- UDP-glucose <=> UDP-galactose in the cytosol_0. UDPglucose 4-epimerase (EC 5.1.3.2), encoded by FNEB6-bin-6.genome.CDS.6912 or FNEB6-bin-6.genome.CDS.4916 or FNEB6-bin-6.genome.CDS.6091.
- H2O + Sucrose => D-Glucose + D-Fructose in the cytosol_0. sucrose glucohydrolase (EC 3.2.1.10, 3.2.1.20, 3.2.1.48), encoded by FNEB6-bin-6.genome.CDS.4759 or FNEB6-bin-6.genome.CDS.6025.
- H2O + Lactose-6-phosphate => beta-D-Glucose + 6-Phospho-D-galactose in the cytosol_0. Lactose 6-phosphate 6-phosphogalactohydrolase (EC 3.2.1.85), encoded by FNEB6-bin-6.genome.CDS.4841.
- 6-Phospho-D-galactose <=> D-Tagatose 6-phosphate in the cytosol_0. D-Galactose 6-phosphate ketol-isomerase (EC 5.3.1.26), encoded by FNEB6-bin-6.genome.CDS.8083.
- UTP + D-Tagatose 6-phosphate <=> UDP + H+ + D-Tagatose 1,6-biphosphate in the cytosol_0. UTP:D-Tagatose 6-phosphate 1-phosphotransferase (EC 2.7.1.11), encoded by FNEB6-bin-6.genome.CDS.6309.
- CTP + D-Tagatose 6-phosphate <=> H+ + CDP + D-Tagatose 1,6-biphosphate in the cytosol_0. CTP:D-Tagatose 6-phosphate 1-phosphotransferase (EC 2.7.1.11), encoded by FNEB6-bin-6.genome.CDS.6309.
- ATP + D-Tagatose 6-phosphate <=> ADP + H+ + D-Tagatose 1,6-biphosphate in the cytosol_0. ATP:D-tagatose-6-phosphate 1-phosphotransferase (EC 2.7.1.11, 2.7.1.144, 2.7.1.56), encoded by ((FNEB6-bin-6.genome.CDS.6641 or FNEB6-bin-6.genome.CDS.7615)) or ((FNEB6-bin-6.genome.CDS.6309)) or ((FNEB6-bin-6.genome.CDS.4664)).
- ITP + D-Tagatose 6-phosphate <=> H+ + IDP + D-Tagatose 1,6-biphosphate in the cytosol_0. ITP:D-Tagatose 6-phosphate 1-phosphotransferase (EC 2.7.1.11), encoded by FNEB6-bin-6.genome.CDS.6309.
- 2-Dehydro-3-deoxy-D-galactonate 6-phosphate <=> Pyruvate + Glyceraldehyde3-phosphate in the cytosol_0. 2 dehydro 3 deoxy D galactonate 6 phosphate D glyceraldehyde 3 phosphate lyase pyruvate forming (EC 4.1.2.21, 4.1.2.55), encoded by FNEB6-bin-6.genome.CDS.5056.
- ATP + Galactose <=> ADP + H+ + D-Galactose 1-phosphate in the cytosol_0. ATP:D-galactose 1-phosphotransferase (EC 2.7.1.6), encoded by FNEB6-bin-6.genome.CDS.4664.